EMBL GEMs Escherichia coli O104 H4 str 2011C 3493: genome-scale metabolic model of Escherichia coli O104 H4 str 2011C 3493
Built automatically with CarveMe from the RefSeq genome (Machado et al. 2018, PMID 30192979).

The model has 2769 reactions, 1718 metabolites and 1564 genes. Metabolites by compartment: cytosol 956, periplasm 428, extracellular space 334.
The model file names no subsystems; reactions are grouped by the subsystem or pathway that their identifiers have in BiGG, VMH, KEGG or MetaCyc, so a group may be only a fragment of its pathway.

Subsystems (reactions, genes):
- Exchange and demand reactions: 331, 0
- Transport, Inner Membrane: 314, 289
- Transport, Outer Membrane Porin: 275, 18
- Glycerophospholipid metabolism: 224, 27
- Cofactor and Prosthetic Group Biosynthesis: 186, 188
- Alternate Carbon Metabolism: 179, 211
- Nucleotide Salvage Pathway: 145, 108
- Cell Envelope Biosynthesis: 135, 58
- Transport: 111, 186
- Inorganic Ion Transport and Metabolism: 86, 87
- Transport, extracellular: 71, 66
- Membrane Lipid Metabolism: 64, 31
- Lipopolysaccharide Biosynthesis / Recycling: 61, 53
- Oxidative Phosphorylation: 61, 96
- Transport, Outer Membrane: 43, 31
- Arginine and proline metabolism: 38, 41
- Murein Recycling: 35, 37
- Glycolysis / Gluconeogenesis: 25, 43
- Purine and Pyrimidine Biosynthesis: 24, 25
- Tyrosine, Tryptophan, and Phenylalanine Metabolism: 22, 27
- Valine, leucine, and isoleucine metabolism: 16, 20
- Citric Acid Cycle: 15, 29
- Threonine and Lysine Metabolism: 15, 19
- Nitrogen metabolism: 14, 19
- Reactions with no subsystem: 14, 16
- Murein Biosynthesis: 13, 12
- Cysteine Metabolism: 13, 34
- Methionine Metabolism: 13, 15
- Pyruvate metabolism: 12, 26
- Glycine and Serine Metabolism: 12, 17
- Pentose phosphate pathway: 12, 14
- Histidine metabolism: 11, 10
- Folate Metabolism: 11, 11
- Alanine and Aspartate Metabolism: 9, 14
- 4 hydroxyphenylacetate catabolism: 8, 8
- Anaplerotic Reactions: 8, 10
- Putative Transporters: 7, 6
- Glutamate metabolism: 7, 10
- Methylglyoxal Metabolism: 6, 10
- Lysine metabolism: 6, 5
- Aromatic Compounds Degradation, B Ketoadipate pathway: 5, 1
- Energy Metabolism: 5, 10
- Fatty acid activation: 5, 1
- Sulfur metabolism: 4, 4
- Carbohydrates and related molecules: 4, 2
- Fatty Acid Metabolism: 4, 5
- Glyoxylate Metabolism: 4, 5
- Aromatic Acid Breakdown: 3, 12
- Aromatic Compound degradation: 3, 4
- Fatty Acid Degradation: 3, 4
- Glycerolipid metabolism: 3, 4
- ATP-driven transport: 3, 13
- Fructose and mannose metabolism: 3, 3
- Starch and sucrose metabolism: 3, 3
- Glycine, serine, alanine, and threonine metabolism: 3, 3
- NAD Metabolism: 3, 1
- Amino acids and related molecules: 2, 2
- Redox Metabolism: 2, 1
- Alternate Carbon and Nitrogen source, Amines and Polyamines Metabolism: 2, 2
- Butanoate metabolism: 2, 3
- Secondary transporters: 2, 2
- Phosphate and sulfur: 2, 1
- Glyoxylate and dicarboxylate metabolism: 2, 4
- Tyrosine metabolism: 2, 2
- Biomass and maintenance functions: 2, 4
- Amino Acid Metabolism: 2, 2
- Gluconeogenesis: 2, 0
- Phenylalanine metabolism: 2, 1
- Respiration: 2, 1
- Benzoate degradation: 1, 2
- Urea cycle and metabolism of amino groups: 1, 2
- Vitamins and Cofactor Biosynthesis: 1, 1
- Purine metabolism: 1, 1
- Ubiquinone Biosynthesis: 1, 1
- ARG transport: 1, 1
- Glycine, serine and threonine metabolism: 1, 1
- Cellulose Metabolism: 1, 0
- Other Amino Acid Metabolism: 1, 3
- Methane metabolism: 1, 2
- Iron uptake and metabolism: 1, 3
- Membrane bioenergetics: 1, 1
- Glutathione metabolism: 1, 1
- Central Metabolism: 1, 1
- Nucleotide Metabolism: 1, 1
- Polyprenyl Metabolism: 1, 1
- Inositol phosphate metabolism: 1, 0
- 1 2 Propanediol Catabolism: 1, 1
- Oxidoreduction of electron transfer metabolites: 1, 13
- Other: 1, 0
- Pyrimidine metabolism: 1, 2
- ORN transport: 1, 4
- TCA cycle: 1, 1
- Vitamin B6 metabolism: 1, 1
- Raffinose Metabolism: 1, 2
- Alternate Carbon source: 1, 2
- PEP-dependent transporter: 1, 5
- SUCC transport: 1, 1
- FUM transport: 1, 3
- Cofactor and Prosthetic Group Metabolism: 1, 5
- Thiamine metabolism: 1, 0
- Tryptophan metabolism: 1, 4
- Nucleotides and nucleic acids: 1, 1

Biomass reaction Biomass reaction: 0.000215957 10-Formyltetrahydrofolate + 0.497466 L-Alanine + 0.000215957 S-Adenosyl-L-methionine + 0.286451 L-Arginine + 0.233442 L-Asparagine + 0.233442 L-Aspartate + 52.4155 ATP + 0.00504062 Calcium + 0.00504062 Chloride + 0.000557809 Coenzyme A + 9.68419e-05 Co2+ + 0.129292 CTP + 0.000686609 Cu2+ + 0.0886878 L-Cysteine + 0.0253397 DATP + 0.0261638 DCTP + 0.0261638 DGTP + 0.0253397 DTTP + 0.000215957 Flavin adenine dinucleotide oxidized + 0.00650293 Fe2+ + 0.00756142 Fe3+ + 0.254849 L-Glutamine + 0.254849 L-Glutamate + 0.59329 Glycine + 0.208303 GTP + 47.0666 H2O + 0.0917461 L-Histidine + 0.281354 L-Isoleucine + 0.189029 Potassium + 0.436303 L-Leucine + 0.332324 L-Lysine + 0.148832 L-Methionine + 0.00840103 Magnesium + 0.000215957 5,10-Methylenetetrahydrofolate + 0.000669178 Mn2+ + 9.68419e-05 Menaquinol 8 + 0.00177318 Nicotinamide adenine dinucleotide + 0.000432883 Nicotinamide adenine dinucleotide phosphate + 0.179414 L-Phenylalanine + 0.214074 L-Proline + 0.000215957 Pyridoxal 5'-phosphate + 0.000215957 Riboflavin + 0.208977 L-Serine + 0.004201 Sulfate + 0.000215957 5,6,7,8-Tetrahydrofolate + 0.000215957 Thiamine diphosphate + 0.245675 L-Threonine + 0.0550478 L-Tryptophan + 0.133541 L-Tyrosine + 0.0968419 Undecaprenyl-diphospho-N-acetylmuramoyl-(N-acetylglucosamine)-L-ala-D-glu-meso-2,6-diaminopimeloyl-D-ala-D-ala + 0.139553 UTP + 0.409798 L-Valine + 0.000330231 Zinc => 52.2462 ADP + 52.2462 H+ + 52.242 Phosphate + 0.749462 Diphosphate